One subsystem of AGORA2 Salmonella enterica subsp enterica serovar Montevideo str 414877, a genome-scale metabolic model of Salmonella enterica subsp enterica serovar Montevideo str 414877, version 2.01: 3 reactions and 3 genes.

- Pyruvate + Salicylaldehyde <-> H2O + trans-O-Hydroxybenzylidenepyruvate in the cytosol. (3E)-4-(2-hydroxyphenyl)-2-oxobut-3-enoate hydro-lyase, encoded by SEEM877_RS34865.
- 2-Methylnaphthalene + Fumarate -> Naphthyl-2-methyl-succinic acid in the cytosol. Spore photoproduct lyase (EC 4.1.99.-), encoded by WP_001076978.1. MetaNetX MNXR74911.
- Naphthyl-2-methyl-succinic acid + Succinyl-CoA <-> Naphthyl-2-methyl-succinyl-CoA + Succinate in the cytosol. Acetyl-CoA:acetoacetyl-CoA transferase, alpha subunit (EC 2.8.3.8) (EC 2.8.3.-), encoded by SEEM877_RS29655 and SEEM877_RS29655. MetaNetX MNXR74912.

Genes: SEEM877_RS34865, WP_001076978.1, SEEM877_RS29655

Subsystem: Naphthalene degradation